pyruvate fermentation to acetone in an organism that the file does not name
Subsystem of halo_metacycmodel_80 (Halo-GEM), a genome-scale metabolic model of an organism that the file does not name. It holds 3 reactions and 5 genes.

- 2 acetyl-CoA <-> acetoacetyl-CoA + CoA in the system. acetyl-CoA C-acetyltransferase;acetoacetyl-CoA thiolase;acetyl-CoA acetyltransferase;acetoacetyl-CoA beta-ketothiolase (EC 2.3.1.9), encoded by g2299 or g3280 or g3298.
- acetoacetate + acetyl-CoA <-> acetate + acetoacetyl-CoA in the system. acetoacetyl-CoA transferase;acetate-acetoacetate CoA-transferase (EC 2.8.3.9), encoded by g2208 or g2209.
- acetoacetate + butanoyl-CoA <-> acetoacetyl-CoA + butanoate in the system. butyryl-CoA:acetoacetate CoA-transferase;butyrate-acetoacetate CoA-transferase (EC 2.8.3.9), encoded by g2208.

Genes: g2299, g3280, g3298, g2208, g2209